S_parasanguinis (behzadk/ParaGEM): Exchange and demand reactions
Organism: an organism or community that the file does not name
147 reactions.

Boundary reactions, extracellular space, both ways: (R)-Propane-1,2-diol; D-Glucose; H2O; Meso-2,6-Diaminoheptanedioate; H+; 2 Hydroxymethyl phenol; 2-Phosphoglycolate; L-Leucine; 3-Hydroxypropanoate; L-Alanine; 4-Hydroxy-L-threonine; Chloride; L-alanine-D-glutamate-meso-2,6-diaminoheptanedioate-D-alanine; 5-Dehydro-D-gluconate; Dextrin; L-Arabinose; L Arabinitol; Acetaldehyde; Acetate; Choline; N-Acetylneuraminate; Phosphate; Riboflavin; Ammonium; Adenine; L-Malate; D-Alanyl-D-alanine; L-Cysteine; D-Alanine; L-Glutamine; Glycine; L-Serine; L-Threonine; L-Arginine; Cys-Gly; Maltose; Maltotriose; N-Acetyl-D-glucosamine(anhydrous)N-Acetylmuramic acid; D Arabinose; Fe3+; Arbutin; Ornithine; Potassium; L-Proline; Cellobiose; Methanol; Alpha Methyl D glucoside; Beta Methylglucoside; R R 2 3 Butanediol; Butyrate (n-C4:0); Benzoate; Calcium; Magnesium; Mn2+; Co2+; Zinc; Succinate; Formate; CO2; L-Carnitine; Cu2+; L-Glutamate; Diacetyl; D-Lactate; D-Serine; Ethanol; Fe2+; Enterochelin; Fe-enterobactin; Formamide; D-Fructose; Sn-Glycero-3-phospho-1-inositol; Reduced glutathione; D-Gluconate; Glycine betaine; Glycolate; Glycerol; Oxidized glutathione; Hydrogen peroxide; Guanine; Hydrogen sulfide; L-Histidine; 4-Hydroxyphenylacetate; Hydroquinone; Hypoxanthine; Indole 3 acetaldehyde; L-Isoleucine; Indole; Lactose; L-Lactate; Maltopentaose; D-Mannose 1-phosphate; 2(alpha-D-Mannosyl)-D-glycerate; Two linked disacharide pentapeptide murein units (uncrosslinked, middle of chain); Two disacharide linked murein units, pentapeptide crosslinked tetrapeptide (A2pm->D-ala) (middle of chain); Two disacharide linked murein units, pentapeptide corsslinked tripeptide (A2pm->A2pm) (middle of chain); Three linked disacharide pentapeptide murein units (uncrosslinked, middle of chain); Three disacharide linked murein units (pentapeptide crosslinked tetrapeptide (A2pm->D-ala) tetrapeptide corsslinked tetrapeptide (A2pm->D-ala)) (middle of chain); Two disacharide linked murein units, tetrapeptide corsslinked tetrapeptide (A2pm->D-ala) (middle of chain); Three disacharide linked murein units (tetrapeptide crosslinked tetrapeptide (A2pm->D-ala) & tetrapeptide corsslinked tetrapeptide (A2pm->D-ala)) (middle of chain); Two linked disacharide pentapeptide and tetrapeptide murein units (uncrosslinked, middle of chain); Two linked disacharide tetrapeptide murein units (uncrosslinked, middle of chain); Two linked disacharide tetrapeptide and tripeptide murein units (uncrosslinked, middle of chain); Two linked disacharide pentapeptide and tripeptide murein units (uncrosslinked, middle of chain); Melibiose; L-Methionine; L-Methionine Sulfoxide; L-methionine-R-sulfoxide; Undecaprenyl-diphospho-N-acetylmuramoyl-(N-acetylglucosamine)-L-ala-D-glu-meso-2,6-diaminopimeloyl-D-ala-D-ala; Undecaprenyl diphosphate; NMN; Nitrite; UMP; Uridine; Undecaprenyl diphosphate galactose-rhamnose-mannose-abequose-acetyl; Phenylacetic acid; (R)-Pantothenate; Phosphonate; O-Phospho-L-serine; Putrescine; Pullulan (n=1200 repeat units, alpha-1,4 and alph-1,6 bounds); Sulfate; Urate; L-Tryptophan; L-Tyrosine; L-Valine; Raffinose; Spermidine; D-Ribose; L-Rhamnose; Salmochelin-S4-Fe-III; Salmochelin-S4; Salicin; Sulfite; Sulfur; Sucrose; Trimethylamine; Trimethylamine N-oxide; Trehalose; Thiosulfate; Trithionate; Undecaprenyl phosphate; Uracil; Xanthine; Xanthosine.

Boundary reactions, cytosol, leaves the system: 4-Hydroxy-benzyl alcohol; (2R,4S)-2-methyl-2,3,3,4-tetrahydroxytetrahydrofuran.